29385.324 (emmamglass/PATHGENN): Cyanoamino acid metabolism
Organism: Staphylococcus saprophyticus
3 reactions and 4 genes.
The model file names no subsystems; reactions are grouped by the subsystem or pathway that their identifiers have in BiGG, VMH, KEGG or MetaCyc, so a group may be only a fragment of its pathway.
The model names genes by KEGG entries, such as now:GBF35_11770. These are probably homologs, not this organism's own genes.

- H2O + (R)-Prunasin ⇌ Mandelonitrile + ALPHA-D-GLUCOSE in the cytosol. (R)-Prunasin beta-D-glucohydrolase (EC 3.2.1.118), encoded by now:GBF35_11770 or noa:BKM31_32915.
- (R)-Prunasin + ALPHA-D-GLUCOSE ⇌ (R)-Amygdalin + H2O in the cytosol. amygdalin beta-glucosidase (EC 3.2.1.117), encoded by now:GBF35_11770 or noa:BKM31_32915.
- L-3-Cyanoalanine + L-Glutamate ⇌ gamma-Glutamyl-beta-cyanoalanine + H2O in the cytosol. (5-Glutamyl)-peptide:amino-acid 5-glutamyltransferase (EC 2.3.2.2), encoded by ssp:SSP0352 or aaz:ADJ80_06640.

Genes: now:GBF35_11770, noa:BKM31_32915, ssp:SSP0352, aaz:ADJ80_06640